AGORA2 Enterobacter mori 800721 17: Biotin metabolism
Organism: Enterobacter mori 800721 17
7 reactions and 9 genes.

- L-alanine + H+ + Pimeloyl-CoA <=> 8-Amino-7-oxononanoate + CO2 + CoA in the cytosol. 8-amino-7-oxononanoate synthase (EC 2.3.1.47), encoded by CA284_RS10245.
- 8-Amino-7-oxononanoate + S-Adenosyl-L-methionine <=> S-Adenosyl-4-methylthio-2-oxobutanoate + 7,8-Diaminononanoate in the cytosol. adenosylmethionine-8-amino-7-oxononanoate transaminase (EC 2.6.1.62), encoded by CA284_RS10235.
- ATP + CO2 + 7,8-Diaminononanoate => ADP + Dethiobiotin + 3 H+ + phosphate in the cytosol. dethiobiotin synthase (EC 6.3.3.3), encoded by CA284_RS08615 or CA284_RS10255.
- S-Adenosyl-L-methionine + Dethiobiotin + Sulfur => Biotin + 5-Deoxyadenosine + H+ + L-methionine in the cytosol. Biotin synthase (EC 2.8.1.6), encoded by CA284_RS10240.
- d-biotin d-sulfoxide + H+ + NADH => Biotin + H2O + NAD+ in the cytosol. Biotin sulfoxide reductase (EC 1.-.-.-), encoded by CA284_RS04360.
- d-biotin d-sulfoxide + H+ + NADPH => Biotin + H2O + NADP+ in the cytosol. Biotin sulfoxide reductase (EC 1.-.-.-), encoded by CA284_RS04360.
- Holocarboxylase (biotin covalent bound to Lys residue of apoC) + ATP + Bicarbonate => ADP + Carboxybiotin-carboxyl-carrier protein + H+ + phosphate in the cytosol. biotin-carboxyl-carrier-protein:carbon-dioxide ligase (ADP-forming), encoded by CA284_RS06375 and unknown gene and CA284_RS13870 and CA284_RS06380.

Genes: CA284_RS10235, CA284_RS10245, CA284_RS04360, CA284_RS06375, CA284_RS13870, CA284_RS06380, CA284_RS10240, CA284_RS08615, CA284_RS10255